Valine, leucine and isoleucine degradation in Desulfovibrio cf magneticus IFRC170
Subsystem of EMBL GEMs Desulfovibrio cf magneticus IFRC170, a genome-scale metabolic model of Desulfovibrio cf magneticus IFRC170. It holds 3 reactions.
The model file names no subsystems; reactions are grouped by the subsystem or pathway that their identifiers have in BiGG, VMH, KEGG or MetaCyc, so a group may be only a fragment of its pathway.

1. 2 Methylprop 2 enoyl CoA  2 Methylbut 2 enoyl CoA (ECOAH9ir), EC 4.2.1.17
   H2O + Trans-2-Methylbut-2-enoyl-CoA <=> (S)-3-Hydroxy-2-methylbutyryl-CoA  (cytosol)

2. 3 hydroxyacyl CoA dehydrogenase  2 Methylacetoacetyl CoA (HACD9), EC 1.1.1.35
   NAD+ + (S)-3-Hydroxy-2-methylbutyryl-CoA <=> H+ + NADH + 2-Methyl-3-acetoacetyl-CoA  (cytosol)

3. 2-Methylacetyl-CoA thiolase (MACCOAT), EC 2.3.1.9
   CoA + 2-Methyl-3-acetoacetyl-CoA => Acetyl-CoA + Propanoyl-CoA  (cytosol)